One subsystem of GCA_001314995.1 (dienerlab/2026_strain_course), a genome-scale metabolic model of an organism or community that the file does not name: 15 reactions and 19 genes.

1. cellobiose glucohydrolase, EC 3.2.1.21
   H2O + CELB → 2 beta-D-Glucose  (cytosol)
   Genes: CP012938_1_1296 or CP012938_1_1509 or CP012938_1_2388 or CP012938_1_2415 or CP012938_1_2491 or CP012938_1_2881 or CP012938_1_2882 or CP012938_1_3003 or CP012938_1_3014 or CP012938_1_3085 or CP012938_1_3092 or CP012938_1_3098 or CP012938_1_3106 or CP012938_1_3363 or CP012938_1_3621 or CP012938_1_3637 or CP012938_1_3653 or CP012938_1_4306 or CP012938_1_4868

2. cellobiose glucohydrolase, EC 3.2.1.21
   H2O + CELB → 2 D-Glucose  (cytosol)
   Genes: CP012938_1_1296 or CP012938_1_1509 or CP012938_1_2388 or CP012938_1_2415 or CP012938_1_2491 or CP012938_1_2881 or CP012938_1_2882 or CP012938_1_3003 or CP012938_1_3014 or CP012938_1_3085 or CP012938_1_3092 or CP012938_1_3098 or CP012938_1_3106 or CP012938_1_3363 or CP012938_1_3621 or CP012938_1_3637 or CP012938_1_3653 or CP012938_1_4306 or CP012938_1_4868

3. beta-glucosidase (methyl-alpha-D-glucoside), EC 3.2.1.21
   H2O + alpha-Methyl-D-glucoside ⇌ D-Glucose + Methanol  (cytosol)
   Genes: CP012938_1_1296 or CP012938_1_1509 or CP012938_1_2388 or CP012938_1_2415 or CP012938_1_2491 or CP012938_1_2881 or CP012938_1_2882 or CP012938_1_3003 or CP012938_1_3014 or CP012938_1_3085 or CP012938_1_3092 or CP012938_1_3098 or CP012938_1_3106 or CP012938_1_3363 or CP012938_1_3621 or CP012938_1_3637 or CP012938_1_3653 or CP012938_1_4306 or CP012938_1_4868

4. beta-glucosidase, EC 3.2.1.21
   H2O + beta-Methylglucoside ⇌ D-Glucose + Methanol  (cytosol)
   Genes: CP012938_1_1296 or CP012938_1_1509 or CP012938_1_2388 or CP012938_1_2415 or CP012938_1_2491 or CP012938_1_2881 or CP012938_1_2882 or CP012938_1_3003 or CP012938_1_3014 or CP012938_1_3085 or CP012938_1_3092 or CP012938_1_3098 or CP012938_1_3106 or CP012938_1_3363 or CP012938_1_3621 or CP012938_1_3637 or CP012938_1_3653 or CP012938_1_4306 or CP012938_1_4868

5. beta-D-Glucosyl-2-coumarinate glucohydrolase, EC 3.2.1.21
   H2O + beta-D-Glucosyl-2-coumarinate → D-Glucose + 2-Coumarinate  (cytosol)
   Genes: CP012938_1_1296 or CP012938_1_1509 or CP012938_1_2388 or CP012938_1_2415 or CP012938_1_2491 or CP012938_1_2881 or CP012938_1_2882 or CP012938_1_3003 or CP012938_1_3014 or CP012938_1_3085 or CP012938_1_3092 or CP012938_1_3098 or CP012938_1_3106 or CP012938_1_3363 or CP012938_1_3621 or CP012938_1_3637 or CP012938_1_3653 or CP012938_1_4306 or CP012938_1_4868

6. D-Glucoside glucohydrolase, EC 3.2.1.21
   H2O + D-Glucoside → D-Glucose + ROH  (cytosol)
   Genes: CP012938_1_1296 or CP012938_1_1509 or CP012938_1_2388 or CP012938_1_2415 or CP012938_1_2491 or CP012938_1_2881 or CP012938_1_2882 or CP012938_1_3003 or CP012938_1_3014 or CP012938_1_3085 or CP012938_1_3092 or CP012938_1_3098 or CP012938_1_3106 or CP012938_1_3363 or CP012938_1_3621 or CP012938_1_3637 or CP012938_1_3653 or CP012938_1_4306 or CP012938_1_4868

7. Cyanoglycoside glucohydrolase, EC 3.2.1.21
   H2O + Cyanoglycoside → D-Glucose + Cyanohydrin  (cytosol)
   Genes: CP012938_1_1296 or CP012938_1_1509 or CP012938_1_2388 or CP012938_1_2415 or CP012938_1_2491 or CP012938_1_2881 or CP012938_1_2882 or CP012938_1_3003 or CP012938_1_3014 or CP012938_1_3085 or CP012938_1_3092 or CP012938_1_3098 or CP012938_1_3106 or CP012938_1_3363 or CP012938_1_3621 or CP012938_1_3637 or CP012938_1_3653 or CP012938_1_4306 or CP012938_1_4868

8. cellobiose glucohydrolase, EC 3.2.1.21
   H2O + beta-Cellobiose → 2 beta-D-Glucose  (cytosol)
   Genes: CP012938_1_1296 or CP012938_1_1509 or CP012938_1_2388 or CP012938_1_2415 or CP012938_1_2491 or CP012938_1_2881 or CP012938_1_2882 or CP012938_1_3003 or CP012938_1_3014 or CP012938_1_3085 or CP012938_1_3092 or CP012938_1_3098 or CP012938_1_3106 or CP012938_1_3363 or CP012938_1_3621 or CP012938_1_3637 or CP012938_1_3653 or CP012938_1_4306 or CP012938_1_4868

9. cellobiose glucohydrolase, EC 3.2.1.21
   H2O + alpha-Cellobiose → 2 ALPHA-D-GLUCOSE  (cytosol)
   Genes: CP012938_1_1296 or CP012938_1_1509 or CP012938_1_2388 or CP012938_1_2415 or CP012938_1_2491 or CP012938_1_2881 or CP012938_1_2882 or CP012938_1_3003 or CP012938_1_3014 or CP012938_1_3085 or CP012938_1_3092 or CP012938_1_3098 or CP012938_1_3106 or CP012938_1_3363 or CP012938_1_3621 or CP012938_1_3637 or CP012938_1_3653 or CP012938_1_4306 or CP012938_1_4868

10. Cyanoglycoside glucohydrolase, EC 3.2.1.21
   H2O + Cyanoglycoside → beta-D-Glucose + Cyanohydrin  (cytosol)
   Genes: CP012938_1_1296 or CP012938_1_1509 or CP012938_1_2388 or CP012938_1_2415 or CP012938_1_2491 or CP012938_1_2881 or CP012938_1_2882 or CP012938_1_3003 or CP012938_1_3014 or CP012938_1_3085 or CP012938_1_3092 or CP012938_1_3098 or CP012938_1_3106 or CP012938_1_3363 or CP012938_1_3621 or CP012938_1_3637 or CP012938_1_3653 or CP012938_1_4306 or CP012938_1_4868

11. Cyanoglycoside glucohydrolase, EC 3.2.1.21
   H2O + Cyanoglycoside → Cyanohydrin + ALPHA-D-GLUCOSE  (cytosol)
   Genes: CP012938_1_1296 or CP012938_1_1509 or CP012938_1_2388 or CP012938_1_2415 or CP012938_1_2491 or CP012938_1_2881 or CP012938_1_2882 or CP012938_1_3003 or CP012938_1_3014 or CP012938_1_3085 or CP012938_1_3092 or CP012938_1_3098 or CP012938_1_3106 or CP012938_1_3363 or CP012938_1_3621 or CP012938_1_3637 or CP012938_1_3653 or CP012938_1_4306 or CP012938_1_4868

12. beta-D-Glucosyl-2-coumarinate glucohydrolase, EC 3.2.1.21
   H2O + beta-D-Glucosyl-2-coumarinate → beta-D-Glucose + 2-Coumarinate  (cytosol)
   Genes: CP012938_1_1296 or CP012938_1_1509 or CP012938_1_2388 or CP012938_1_2415 or CP012938_1_2491 or CP012938_1_2881 or CP012938_1_2882 or CP012938_1_3003 or CP012938_1_3014 or CP012938_1_3085 or CP012938_1_3092 or CP012938_1_3098 or CP012938_1_3106 or CP012938_1_3363 or CP012938_1_3621 or CP012938_1_3637 or CP012938_1_3653 or CP012938_1_4306 or CP012938_1_4868

13. beta-D-Glucosyl-2-coumarinate glucohydrolase, EC 3.2.1.21
   H2O + beta-D-Glucosyl-2-coumarinate → 2-Coumarinate + ALPHA-D-GLUCOSE  (cytosol)
   Genes: CP012938_1_1296 or CP012938_1_1509 or CP012938_1_2388 or CP012938_1_2415 or CP012938_1_2491 or CP012938_1_2881 or CP012938_1_2882 or CP012938_1_3003 or CP012938_1_3014 or CP012938_1_3085 or CP012938_1_3092 or CP012938_1_3098 or CP012938_1_3106 or CP012938_1_3363 or CP012938_1_3621 or CP012938_1_3637 or CP012938_1_3653 or CP012938_1_4306 or CP012938_1_4868

14. 1,4-beta-D-Glucan glucohydrolase, EC 3.2.1.21
   H2O + Cellulose → beta-D-Glucose  (cytosol)
   Genes: CP012938_1_1296 or CP012938_1_1509 or CP012938_1_2388 or CP012938_1_2415 or CP012938_1_2491 or CP012938_1_2881 or CP012938_1_2882 or CP012938_1_3003 or CP012938_1_3014 or CP012938_1_3085 or CP012938_1_3092 or CP012938_1_3098 or CP012938_1_3106 or CP012938_1_3363 or CP012938_1_3621 or CP012938_1_3637 or CP012938_1_3653 or CP012938_1_4306 or CP012938_1_4868

15. Extracellular cellulose degradation, EC 3.2.1.21
   499 H2O + Cellulose-e0 → 500 D-Glucose  (extracellular space)
   Genes: CP012938_1_1296 or CP012938_1_1509 or CP012938_1_2388 or CP012938_1_2415 or CP012938_1_2491 or CP012938_1_2881 or CP012938_1_2882 or CP012938_1_3003 or CP012938_1_3014 or CP012938_1_3085 or CP012938_1_3092 or CP012938_1_3098 or CP012938_1_3106 or CP012938_1_3363 or CP012938_1_3621 or CP012938_1_3637 or CP012938_1_3653 or CP012938_1_4306 or CP012938_1_4868

Genes: CP012938_1_1296, CP012938_1_1509, CP012938_1_2388, CP012938_1_2415, CP012938_1_2491, CP012938_1_2881, CP012938_1_2882, CP012938_1_3003, CP012938_1_3014, CP012938_1_3085, CP012938_1_3092, CP012938_1_3098, CP012938_1_3106, CP012938_1_3363, CP012938_1_3621, CP012938_1_3637, CP012938_1_3653, CP012938_1_4306, CP012938_1_4868

Subsystem: alpha-tomatine degradation